CoA synthesis in Limosilactobacillus reuteri MM4-1A
Subsystem of Lactobacillus_reuteri_MM4_1A_ (opencobra/cobratoolbox), a genome-scale metabolic model of Limosilactobacillus reuteri MM4-1A. It holds 8 reactions and 7 genes.

- Coenzyme A + apoprotein => proton + acyl carrier protein + adenosine 3',5'-bismonophosphate(4-) in the cytosol. acyl-carrier protein synthase (EC 2.7.8.7), encoded by 548485.3.peg.1827.
- proton + Nicotinamide adenine dinucleotide phosphate - reduced + 2-Dehydropantoate <=> Nicotinamide adenine dinucleotide phosphate + (R)-Pantoate in the cytosol. 2 dehydropantoate 2 reductase, encoded by 548485.3.peg.1667 or 548485.3.peg.419.
- ATP + (R)-Pantothenate => proton + ADP + D-4'-Phosphopantothenate in the cytosol. pantothenate kinase (EC 2.7.1.33), encoded by 548485.3.peg.217.
- ATP + L-cysteine + D-4'-Phosphopantothenate => proton + AMP + Diphosphate + N-((R)-4-Phosphopantothenoyl)-L-cysteine in the cytosol. phosphopantothenate-cysteine ligase (EC 6.3.2, 6.3.2.5), encoded by 548485.3.peg.1514.
- proton + N-((R)-4-Phosphopantothenoyl)-L-cysteine => carbon dioxide + Pantetheine 4'-phosphate in the cytosol. phosphopantothenoylcysteine decarboxylase (EC 4.1.1.36), encoded by 548485.3.peg.1514.
- proton + ATP + Pantetheine 4'-phosphate => Diphosphate + Dephospho-CoA in the cytosol. Phosphopantetheine adenylyltransferase (EC 2.7.7.3), encoded by 548485.3.peg.1035.
- ATP + Dephospho-CoA => proton + Coenzyme A + ADP in the cytosol. dephospho-CoA kinase (EC 2.7.1.24), encoded by 548485.3.peg.1440.
- CTP + L-cysteine + D-4'-Phosphopantothenate => proton + Diphosphate + CMP + N-((R)-4-Phosphopantothenoyl)-L-cysteine in the cytosol. (R)-4-Phosphopantothenate:L-cysteine ligase EC:6.3.2.5, encoded by 548485.3.peg.1514.